3,4-dichlorotoluene degradation in Brevundimonas naejangsanensis
Subsystem of Brevundimonas-naejangsanensis (paromita98/RECONSTRUCTION-OF-GENOME-SCALE-METABOLIC-MODEL), a genome-scale metabolic model of Brevundimonas naejangsanensis. It holds 15 reactions and 1 gene.

- 2-Chloro-5-oxo-2,5-dihydrofuran-2-acetate ⇌ H+ + 3-Chloro-cis,cis-muconate in the cytosol. 2-Chloro-2,5-dihydro-5-oxofuran-2-acetate lyase (decyclizing) (EC 5.5.1.7), encoded by NZ_CP032707_1_1314157_1315272.
- 3-Chloro-cis,cis-muconate ⇌ 4-Carboxymethylenebut-2-en-4-olide + Cl- in the cytosol. rxn06910 (EC 5.5.1.7), encoded by NZ_CP032707_1_1314157_1315272.
- Cl- + trans-2-Chlorodienelactone ⇌ 2,5-Dichloro-cis,cis-muconate in the cytosol. rxn03693 (EC 5.5.1.7), encoded by NZ_CP032707_1_1314157_1315272.
- 2,3,5-Trichloro-cis,cis-muconate ⇌ Cl- + 2,5-Dichloro-carboxymethylenebut-2-en-4-olide in the cytosol. 2-chloro-2,5-dihydro-5-oxofuran-2-acetate lyase (EC 5.5.1.7), encoded by NZ_CP032707_1_1314157_1315272.
- 2-Chloro-cis,cis-muconate ⇌ Cl- + trans-4-Carboxymethylenebut-2-en-4-olide in the cytosol. 2-chloro-2,5-dihydro-5-oxofuran-2-acetate lyase (decyclizing) (EC 5.5.1.7), encoded by NZ_CP032707_1_1314157_1315272.
- Tetrachloro-cis,cis-muconate ⇌ Cl- + 2,3,5-Trichlorodienelactone in the cytosol. 2,3,5-trichlorodienelactone lyase (decyclizing) (EC 5.5.1.7), encoded by NZ_CP032707_1_1314157_1315272.
- 3,5-Dichloro-2-methylmuconolactone ⇌ H+ + Cl- + 3-Chloro-2-methyldienelactone in the cytosol. chloromuconate cycloisomerase (EC 5.5.1.7), encoded by NZ_CP032707_1_1314157_1315272.
- 3,5-Dichloro-2-methylmuconate ⇌ Cl- + 2-Chloro-5-methyl-cis-dienelactone in the cytosol. chloromuconate cycloisomerase (EC 5.5.1.7), encoded by NZ_CP032707_1_1314157_1315272.
- 4-Methylmuconolactone ⇌ H+ + 3-Methyl-cis,cis-muconate in the cytosol. 4-Methylmuconolactone lyase (decyclizing) (EC 5.5.1.1), encoded by NZ_CP032707_1_1314157_1315272.
- H+ + O2 + NADH + Trichlorobenzene A → NAD + 3,4,6-Trichloro-cis-1,2-dihydroxycyclohexa-3,5-diene in the cytosol. rxn04646 (EC 1.14.12.26), no gene assigned.
- H+ + O2 + NADH + Chlorobenzene → NAD + 3-Chloro-cis-1,2-dihydroxycyclohexa-3,5-diene in the cytosol. rxn04671 (EC 1.14.12.26), no gene assigned.
- H+ + 2-Fluoro-cis,cis-muconate → 5-Fluoromuconolactone in the cytosol. 5-fluoromuconolactone lyase (decyclizing) (EC 5.5.1.7), encoded by NZ_CP032707_1_1314157_1315272.
- H+ + 3,5-Dichloro-2-methylmuconate ⇌ 3,5-Dichloro-2-methylmuconolactone in the cytosol. chloromuconate chloromuconate (EC 5.5.1.7), encoded by NZ_CP032707_1_1314157_1315272.
- H+ + O2 + NADH + 1,3-Dichlorobenzene → NAD + (1R,2S)-3,5-dichlorocyclohexa-3,5-diene-1,2-diol in the cytosol. RXN-9853 (EC 1.14.12.26), no gene assigned.
- H+ + O2 + NADH + o-Dichlorobenzene → NAD + (1R,2S)-3,4-dichlorocyclohexa-3,5-diene-1,2-diol in the cytosol. RXN-9878 (EC 1.14.12.26), no gene assigned.